One subsystem of Lahtvee2016 - Automatically generated model for S. cerevisiae - osmo600_1 (BioModels MODEL1511100015), a genome-scale metabolic model of Saccharomyces cerevisiae: 10 reactions.

1. Farnesene synthase
   2-trans,6-trans-farnesyl diphosphate -> diphosphate + beta-farnesene  (cytosol)

2. 3-hydroxy-3-methylglutaryl-coenzyme A reductase 1, EC 1.1.1.34
   2 NADH + (S)-3-hydroxy-3-methylglutaryl-CoA -> 2 NAD(+) + CoA + (R)-mevalonate  (cytosol)

3. Acetaldehyde dehydrogenase (acetylating)
   NAD(+) + CoA + acetaldehyde -> NADH + acetyl-CoA  (cytosol)

4. phosphotransacetylase
   CoA + acetyl phosphate <-> acetyl-CoA + phosphate  (cytosol)

5. Farnesene synthesis (NADH)
   9 ATP + 6 NADH + 9 acetyl-CoA + 3 H2O -> 9 ADP + 6 NAD(+) + 9 CoA + 3 CO2 + 3 phosphate + 3 diphosphate + beta-farnesene  (cytosol)

6. Farnesene synthesis (NADPH)
   9 ATP + 6 NADPH + 9 acetyl-CoA + 3 H2O -> 9 ADP + 6 NADP(+) + 9 CoA + 3 CO2 + 3 phosphate + 3 diphosphate + beta-farnesene  (cytosol)

7. phosphoketolase
   D-xylulose 5-phosphate + phosphate -> D-glyceraldehyde 3-phosphate + H2O + acetyl phosphate  (cytosol)

8. diphosphate-fructose-6-phosphate 1-phosphotransferase
   beta-D-fructofuranose 6-phosphate + diphosphate -> beta-D-fructofuranose 1,6-bisphosphate + phosphate  (cytosol)

9. Second phosphoketolase
   beta-D-fructofuranose 6-phosphate + phosphate -> D-erythrose 4-phosphate + H2O + acetyl phosphate  (cytosol)

Boundary reactions, cytosol, leaves the system: beta-farnesene.

Subsystem: For modelling purposes